Folate biosynthesis in Yarrowia lipolytica
Subsystem of Genome-scale model of Yarrowia lipolytica W29 (yhong075-sketch/iyali26_gem), a genome-scale metabolic model of Yarrowia lipolytica. It holds 13 reactions and 9 genes.

reaction | equation | compartment | EC | gene rule | PMID
4-amino-4-deoxychorismate synthase | chorismate + L-glutamine => L-glutamate + 4-amino-4-deoxychorismate | cytoplasm | 2.6.1.85, 6.3.5.8 | COBRAProtein49 | -
4-aminobenzoate synthase | 4-amino-4-deoxychorismate => pyruvate + 4-aminobenzoate | cytoplasm | 4.1.3.38 | YALI1_D20061g | -
dihydrofolate synthase | L-glutamate + ATP + 7,8-dihydropteroate => H+_p+1 + phosphate + ADP + dihydrofolic acid | cytoplasm | 6.3.2.17, 6.3.2.12 | COBRAProtein277 or COBRAProtein278 | -
dihydrofolate reductase | 3 H+_p+1 + NADPH + dihydrofolic acid => NADP(+)_C21H28N7O17P3 + THF | cytoplasm | 1.5.1.3 | YALI1_C17947g | -
tetrahydrofolate:L-glutamate gamma-ligase (ADP-forming) | L-glutamate + ATP + THF <=> phosphate + ADP + 5,6,7,8-tetrahydrofolyl-L-glutamic acid | cytoplasm | 6.3.2.17 | COBRAProtein277 or COBRAProtein278 | -
dihydroneopterin aldolase | 7,8-dihydroneopterin => 2-amino-6-(hydroxymethyl)-7,8-dihydropteridin-4-ol + glycolaldehyde | mitochondria | 4.1.2.25 | YALI1_A03069g | -
2-amino-4-hydroxy-6-hydroxymethyldihydropteridine diphosphokinase | 2-amino-6-(hydroxymethyl)-7,8-dihydropteridin-4-ol + ATP => (2-amino-4-hydroxy-7,8-dihydropteridin-6-yl)methyl trihydrogen diphosphate + AMP | mitochondria | 2.7.6.3 | YALI1_A03069g | -
dihydropteroate synthase | (2-amino-4-hydroxy-7,8-dihydropteridin-6-yl)methyl trihydrogen diphosphate + 4-aminobenzoate => diphosphate + 7,8-dihydropteroate + H+_p+1 | mitochondria | 2.5.1.15, 2.5.1.- | YALI1_A03069g | -
dihydrofolate reductase | 3 H+_p+1 + NADPH + dihydrofolic acid => THF + NADP(+)_C21H28N7O17P3 | mitochondria | 1.5.1.3 | YALI1_C17947g | -
dihydropteroate synthase | 2-amino-6-(hydroxymethyl)-7,8-dihydropteridin-4-ol + 4-aminobenzoate => H2O + 7,8-dihydropteroate + H+_p+1 | mitochondria | 2.5.1.15, 2.5.1.- | YALI1_A03069g | -
dihydroneopterin monophosphate dephosphorylase | H2O + 7,8-dihydroneopterin 3'-phosphate => phosphate + 7,8-dihydroneopterin | cytoplasm | 3.6.1.-, 3.6.-.- | COBRAProtein279 | -
GTP cyclohydrolase I | H2O + GTP => formate + 7,8-dihydroneopterin 3'-triphosphate | cytoplasm | 3.5.4.16 | YALI1_A10254g | -
alkaline phosphatase (dihydroneopterin) | 3 H2O + 7,8-dihydroneopterin 3'-triphosphate => 3 phosphate + 7,8-dihydroneopterin | cytoplasm | 3.1.3.1 | YALI1_F22321g | -